A KEGG organism pathway
Organism: Idiomarina sp. OT37-5b (Prokaryotes > Bacteria > other Gammaproteobacteria > Idiomarina)
The steps and any description are KEGG's general ones. This genome's genes are matched to them by orthology.
Only part of this genome's gene assignments is listed here.

Reaction sequence 1
Step 1: L-Glutamate => gamma-L-Glutamyl-L-cysteine. ATP + L-Glutamate + L-Cysteine <=> ADP + Orthophosphate + gamma-L-Glutamyl-L-cysteine (R00894, EC 6.3.2.2). Catalysed by glutamate---cysteine ligase: C5610_08595.
Step 2: gamma-L-Glutamyl-L-cysteine => Glutathione. ATP + gamma-L-Glutamyl-L-cysteine + Glycine <=> ADP + Orthophosphate + Glutathione (R00497, EC 6.3.2.3). Catalysed by glutathione synthase: C5610_11570.

Further reactions
5-Oxoproline => L-Glutamate. ATP + 5-Oxoproline + 2 H2O <=> ADP + Orthophosphate + L-Glutamate (R00251, EC 3.5.2.9). Catalysed by 5-oxoprolinase (ATP-hydrolysing) subunit A: C5610_07445; 5-oxoprolinase (ATP-hydrolysing) subunit C: C5610_07435.
NADPH + Glutathione disulfide => NADP+ + Glutathione. 2 Glutathione + NADP+ <=> Glutathione disulfide + NADPH + H+ (R00115, EC 1.8.1.7). Catalysed by glutathione reductase (NADPH): C5610_12150.
Glutathione => Cys-Gly + L-Glutamate. Glutathione + H2O <=> Cys-Gly + L-Glutamate (R00494, EC 3.4.19.13). Catalysed by gamma-glutamyltranspeptidase / glutathione hydrolase: ggt (C5610_05130), ggt (C5610_05245).
Cys-Gly => Glycine + L-Cysteine. Cys-Gly + H2O <=> L-Cysteine + Glycine (R00899, EC 3.4.11.1, 3.4.11.2, 3.4.11.23). Catalysed by leucyl aminopeptidase: C5610_00215, C5610_03640, C5610_09715; aminopeptidase N: C5610_06135; PepB aminopeptidase: C5610_11725.
Glutathione + L-Amino acid => (5-L-Glutamyl)-L-amino acid + Cys-Gly. Glutathione + L-Amino acid <=> Cys-Gly + (5-L-Glutamyl)-L-amino acid (R01262, EC 2.3.2.2). Catalysed by gamma-glutamyltranspeptidase / glutathione hydrolase: ggt.
RX + Glutathione => R-S-Glutathione. RX + Glutathione <=> Halide + R-S-Glutathione (R03522, EC 2.5.1.18). Catalysed by glutathione S-transferase: C5610_13420.
R-S-Glutathione => R-S-Cysteinylglycine + L-Glutamate. R-S-Glutathione + H2O <=> R-S-Cysteinylglycine + L-Glutamate (R03916, EC 2.3.2.2). Catalysed by gamma-glutamyltranspeptidase / glutathione hydrolase: ggt.
R-S-Cysteinylglycine => S-Substituted L-cysteine + Glycine. R-S-Cysteinylglycine + H2O <=> S-Substituted L-cysteine + Glycine (R04951, EC 3.4.11.1, 3.4.11.2, 3.4.11.23). Catalysed by leucyl aminopeptidase: C5610_00215, C5610_03640, C5610_09715; aminopeptidase N: C5610_06135; PepB aminopeptidase: C5610_11725.
Glutathione <=> Cys-Gly + 5-Oxoproline (R11861, EC 4.3.2.7). Catalysed by glutathione-specific gamma-glutamylcyclotransferase: C5610_11255.
Glutathione => Glutathione disulfide. 2 Glutathione + ROOH <=> Glutathione disulfide + H2O + ROH (R12578, EC 1.11.1.27). Catalysed by glutaredoxin/glutathione-dependent peroxiredoxin: C5610_12985.
NADP+ => NADPH. Isocitrate + NADP+ <=> 2-Oxoglutarate + CO2 + NADPH + H+ (R00267, EC 1.1.1.42). Catalysed by isocitrate dehydrogenase: C5610_07130.
NADP+ => NADPH. beta-D-Glucose 6-phosphate + NADP+ <=> D-Glucono-1,5-lactone 6-phosphate + NADPH + H+ (R02736, EC 1.1.1.363, 1.1.1.49). Catalysed by glucose-6-phosphate 1-dehydrogenase: zwf (C5610_06990).

Name of this pathway: Glutathione metabolism - Idiomarina sp. OT37-5b
KEGG pathway idt00480
Class: Metabolism > Metabolism of other amino acids

Modules complete in this genome
Glutathione biosynthesis, glutamate => glutathione (M00118)
